Valine, leucine, and isoleucine metabolism in Escherichia coli KTE19
Subsystem of AGORA2 Escherichia coli KTE19, a genome-scale metabolic model of Escherichia coli KTE19, version 2.01. It holds 32 reactions and 37 genes.

1. acyl-CoA dehydrogenase (Isobutiryl-CoA), EC 1.3.8.1
   2 isobutyryl-CoA(4-) + O2 -> 2 2-Methylprop-2-enoyl-CoA + 2 H2O  (cytosol)
   Genes: WE5_RS02185
   MetaNetX MNXR428

2. L-2-aminohexanedioate:L-cysteine:L-valine ligase (AMP-forming, valine-inverting)
   L-2-aminoadipate(1-) + 3 ATP + L-cysteine + H2O + L-valine <-> 3 AMP + delta(L-2-Aminoadipyl)-L-cysteinyl-D-valine + 3 H+ + 3 Diphosphate  (cytosol)
   Genes: WP_000593255.1

3. (2S)-alpha-Leucine 2,3-aminomutase
   L-leucine <-> (3R)-beta-Leucine  (cytosol)
   Genes: WE5_RS14065 or WP_001298341.1

4. dihydroxy-acid dehydratase (2,3-dihydroxy-3-methylbutanoate), EC 4.2.1.9
   (R)-2,3-Dihydroxy-3-methylbutanoate -> 3-methyl-2-oxobutanoate + H2O  (cytosol)
   Genes: 1169338.3.3501.peg
   MetaNetX MNXR68691

5. 3-methyl-2-oxobutanoate synthase, EC 2.3.3.13, 4.1.3.12
   3-Carboxy-3-hydroxy-4-methylpentanoate + CoA + H+ <-> 3-methyl-2-oxobutanoate + Acetyl-CoA + H2O  (cytosol)
   Genes: 1169338.3.4248.peg
   MetaNetX MNXR3135

6. Valine Transaminase, EC 2.6.1.42, 2.6.1.6
   2-Oxoglutarate + L-valine <-> 3-methyl-2-oxobutanoate + L-glutamate  (cytosol)
   Genes: 1169338.3.3500_18.peg
   KEGG R01214; MetaNetX MNXR96230

7. Valine-pyruvate aminotransferase, reversible, EC 2.6.1.66
   Pyruvate + L-valine <-> 3-methyl-2-oxobutanoate + L-alanine  (cytosol)
   Genes: 1169338.3.3312.peg
   MetaNetX MNXR5342

8. Isoleucine Transaminase, EC 2.6.1.42
   2-Oxoglutarate + L-isoleucine <-> 3-methyl-2-oxopentanoate + L-glutamate  (cytosol)
   Genes: 1169338.3.3500_18.peg
   Rhea 24804; KEGG R02199; MetaNetX MNXR96228

9. 2-oxoisovalerate dehydrogenase (acylating; 3-methyl-2-oxopentanoate), EC 1.2.1.25
   3-methyl-2-oxopentanoate + CoA + NAD+ -> 2-methylbutanoyl-CoA(4-) + CO2 + NADH  (cytosol)
   MetaNetX MNXR79602

10. (S)-2-methylbutanoyl-CoA:oxygen 2,3-oxidoreductase, EC 1.3.8.1
   2 2-methylbutanoyl-CoA(4-) + O2 -> 2 2-methylcrotonoyl-CoA(4-) + 2 H2O  (cytosol)
   Genes: WE5_RS02185
   MetaNetX MNXR79601

11. Leucine Transaminase, EC 2.6.1.42, 2.6.1.6, 2.6.1.67
   2-Oxoglutarate + L-leucine <-> 4-methyl-2-oxopentanoate + L-glutamate  (cytosol)
   Genes: 1169338.3.3500_18.peg
   Rhea 18324; KEGG R01090; MetaNetX MNXR96229

12. 2-oxoisovalerate dehydrogenase (acylating; 4-methyl-2-oxopentaoate), EC 1.2.1.25
   4-methyl-2-oxopentanoate + CoA + NAD+ <-> CO2 + Isovaleryl-CoA + NADH  (cytosol)
   MetaNetX MNXR3955

13. 3 hydroxyisobutyrate dehydrogenase, EC 1.1.1.31
   3-hydroxy-2-methylpropanoate + NAD+ -> 2-methyl-3-oxopropanoate + H+ + NADH  (cytosol)
   Genes: WE5_RS13715 or WE5_RS06135
   MetaNetX MNXR2960

14. (2R,3S)-3-methylmalate:NAD+ oxidoreductase
   D-erythro-3-Methylmalate + NAD+ -> 2-Oxobutanoate + CO2 + NADH  (cytosol)
   Genes: 1169338.3.4247.peg

15. (S)-2-Aceto-2-hydroxybutanoate pyruvate-lyase (carboxylating), EC 2.2.1.6
   2-Oxobutanoate + Hydroxy ethyl Thiamin diphosphate <-> (S)-2-Aceto-2-hydroxybutanoate + Thiamine diphosphate  (cytosol)
   Genes: 1169338.3.3416_7.peg or 1169338.3.3417_6.peg or 1169338.3.3498_6.peg or 1169338.3.3499_7.peg or 1169338.3.4252_6.peg or 1169338.3.4253_7.peg
   MetaNetX MNXR79679

16. (S)-2-Aceto-2-hydroxybutanoate isomerase, EC 1.1.1.86, 5.4.99.3
   (S)-2-Aceto-2-hydroxybutanoate <-> (R)-3-Hydroxy-3-methyl-2-oxopentanoate  (cytosol)
   Genes: (WE5_RS06620 or WP_016233669.1) or (WP_016233669.1 or WE5_RS06620)
   MetaNetX MNXR76597

17. (R)-2,3-Dihydroxy-3-methylpentanoate:NADP+ oxidoreductase, EC 1.1.1.86
   (R)-2,3-Dihydroxy-3-methylpentanoate + NADP+ <-> (R)-3-Hydroxy-3-methyl-2-oxopentanoate + H+ + NADPH  (cytosol)
   Genes: (WE5_RS06620 or WP_016233669.1) or (WP_016233669.1 or WE5_RS06620)
   MetaNetX MNXR83171

18. ketol-acid reductoisomerase (2-Acetolactate), EC 1.1.1.86
   (S)-2-Aceto-2-hydroxybutanoate + H+ + NADPH <-> (R)-2,3-Dihydroxy-3-methylpentanoate + NADP+  (cytosol)
   Genes: 1169338.3.3504.peg

19. Dihydroxy-acid dehydratase (2,3-dihydroxy-3-methylpentanoate), EC 4.2.1.9
   (R)-2,3-Dihydroxy-3-methylpentanoate -> 3-methyl-2-oxopentanoate + H2O  (cytosol)
   Genes: 1169338.3.3501.peg
   MetaNetX MNXR79704

20. pyruvatethiamin diphosphate acetaldehydetransferase, EC 2.2.1.6
   H+ + Pyruvate + Thiamine diphosphate -> CO2 + Hydroxy ethyl Thiamin diphosphate  (cytosol)
   Genes: ((WE5_RS07065 or WP_001252744.1 or WE5_RS06645 or WE5_RS02980) and (WE5_RS02985 or WE5_RS07060 or WE5_RS06650)) or WE5_RS02815
   MetaNetX MNXR73600

21. 2-Acetolactate pyruvate-lyase (carboxylating), EC 2.2.1.6
   (S)-2-Acetolactate + Thiamine diphosphate <-> Hydroxy ethyl Thiamin diphosphate + Pyruvate  (cytosol)
   Genes: 1169338.3.3416_7.peg or 1169338.3.3417_6.peg or 1169338.3.3498_6.peg or 1169338.3.3499_7.peg or 1169338.3.4252_6.peg or 1169338.3.4253_7.peg
   MetaNetX MNXR70454

22. Lipoamide synthase, EC 1.2.4.1
   S-Acetyldihydrolipoamide + Thiamine diphosphate -> Hydroxy ethyl Thiamin diphosphate + lipoamide  (cytosol)
   Genes: WE5_RS02815
   MetaNetX MNXR79609

23. 3-isopropylmalate dehydrogenase (EC 1.1.1.85)
   3-Carboxy-2-hydroxy-4-methylpentanoate + NAD+ <-> 3-Carboxy-4-methyl-2-oxopentanoate + H+ + NADH  (cytosol)
   Genes: 1169338.3.4247.peg
   MetaNetX MNXR3132

24. 2-Oxo-4-methyl-3-carboxypentanoate decarboxylation, EC 1.1.1.85
   3-Carboxy-4-methyl-2-oxopentanoate + H+ -> 4-methyl-2-oxopentanoate + CO2  (cytosol)
   MetaNetX MNXR3962

25. 3-isopropylmalate dehydratase, EC 4.2.1.33
   3-Carboxy-2-hydroxy-4-methylpentanoate <-> 2-Isopropylmaleate + H2O  (cytosol)
   Genes: 1169338.3.4245_16.peg or 1169338.3.4246_15.peg
   MetaNetX MNXR3134

26. 2-isopropylmalate hydratase, EC 4.2.1.33
   2-Isopropylmaleate + H2O <-> 3-Carboxy-3-hydroxy-4-methylpentanoate  (cytosol)
   Genes: 1169338.3.4245_16.peg or 1169338.3.4246_15.peg
   MetaNetX MNXR3133

27. ketol-acid reductoisomerase (2,3-dihydroxy-3-methylbutanoate), EC 1.1.1.86
   (R)-2,3-Dihydroxy-3-methylbutanoate + NADP+ <-> (S)-2-Acetolactate + H+ + NADPH  (cytosol)
   Genes: 1169338.3.3504.peg
   MetaNetX MNXR69294

28. (S)-2-Acetolactate isomerase, EC 5.4.99.3, 1.1.1.86
   (S)-2-Acetolactate <-> 2-Oxo-3-hydroxyisovalerate  (cytosol)
   Genes: 1169338.3.3504.peg
   MetaNetX MNXR74397

29. ketol-acid reductoisomerase (2,3-dihydroxy-3-methylbutanoate), EC 1.1.1.86
   (R)-2,3-Dihydroxy-3-methylbutanoate + NADP+ <-> 2-Oxo-3-hydroxyisovalerate + H+ + NADPH  (cytosol)
   Genes: 1169338.3.3504.peg
   MetaNetX MNXR74267

30. 2-Methylacetyl-CoA thiolase, EC 2.3.1.16
   2-methylacetoacetyl-CoA(4-) + CoA -> Acetyl-CoA + Propanoyl-CoA  (cytosol)
   Genes: WE5_RS13710 or WE5_RS14265 or WE5_RS06140 or WP_000438707.1 or WP_000531976.1
   MetaNetX MNXR342

31. (2R,3S)-2-methylmalyl-CoA hydro-lyase (2-methylfumaryl-CoA-forming)
   L-erythro-3-Methylmalyl-CoA <-> H2O + H+ + Mesaconyl-CoA  (cytosol)
   Genes: WE5_RS13715 or WP_016233750.1 or WE5_RS06135

32. methylmalonate-semialdehyde dehydrogenase (propanol), EC 1.2.1.27
   CoA + NAD+ + Propanal -> H+ + NADH + Propanoyl-CoA  (cytosol)
   Genes: WE5_RS15510
   MetaNetX MNXR3606